One subsystem of CP070982 (sDiegoMart/coralme), a genome-scale metabolic model of an organism or community that the file does not name: 7 reactions and 11 genes.
The model file names no subsystems; reactions are grouped by the subsystem or pathway that their identifiers have in BiGG, VMH, KEGG or MetaCyc, so a group may be only a fragment of its pathway.

- NAD+ + 3-Phospho-D-glycerate => H+ + NADH + 3-Phosphohydroxypyruvate in the cytosol. Phosphoglycerate dehydrogenase (EC 1.1.1.95), encoded by G_PA14_04110 [JYG34_24755].
- H2O + O-Phospho-L-serine => Phosphate + L-Serine in the cytosol. Phosphoserine phosphatase (L-serine) (EC 3.1.3.3), encoded by G_PA14_65560 [JYG34_23400].
- L-Serine + 5,6,7,8-Tetrahydrofolate <=> H2O + Glycine + 5,10-Methylenetetrahydrofolate in the cytosol. Glycine hydroxymethyltransferase, reversible (EC 2.1.2.1), encoded by G_PA14_33010 [JYG34_24350] or G_PA14_33010 [JYG34_24350] or G_PA14_60890 [JYG34_03760].
- NADP+ + L-Serine <=> H+ + NADPH + 2-Aminomalonate semialdehyde in the cytosol. L-serine dehydrogenase (EC 1.1.1.276, 1.1.1.313), encoded by G_PA14_64840 [JYG34_23175].
- L-Serine => Ammonium + Pyruvate in the cytosol. L-serine deaminase (EC 4.3.1.15, 4.3.1.17, 4.3.1.19), encoded by G_PA14_71060 [JYG34_24465] or G_PA14_33030 [JYG34_21070].
- H2O + O2 + Sarcosine => Hydrogen peroxide + Formaldehyde + Glycine in the cytosol. Sarcosine oxidase (EC 1.5.3.1), encoded by G_PA14_71470 [JYG34_24345] and G_PA14_71490 [JYG34_24340] and G_PA14_71500 [JYG34_24335] and G_PA14_71510 [JYG34_24330].
- NAD+ + (S)-2-Hydroxyglutarate <=> H+ + NADH + 2-Oxoglutarate in the cytosol. (S)-alpha-hydroxyglutarate dehydrogenase (EC 1.1.1.272, 1.1.1.399), encoded by G_PA14_04110 [JYG34_24755].

Genes: G_PA14_33010, G_PA14_60890, G_PA14_64840, G_PA14_04110, G_PA14_65560, G_PA14_71470, G_PA14_71490, G_PA14_71500, G_PA14_71510, G_PA14_71060, G_PA14_33030

Subsystem: Glycine and Serine Metabolism